Pyrimidine metabolism in Atopostipes suicloacalis
Subsystem of 180295.0 (lanl/friendlyNets), a genome-scale metabolic model of Atopostipes suicloacalis. It holds 60 reactions and 30 genes.
The model file names no subsystems; reactions are grouped by the subsystem or pathway that their identifiers have in BiGG, VMH, KEGG or MetaCyc, so a group may be only a fragment of its pathway.

- CMP + ATP + H+ <=> CDP + ADP in the cytosol. ATP:CMP phosphotransferase (EC 2.7.4.14, 2.7.4.25), encoded by SHE42101.1.
- CDP + trdrd => H2O + dCDP + trdox in the cytosol. 2'-Deoxycytidine diphosphate:oxidized-thioredoxin 2'-oxidoreductase (EC 1.17.4.1), encoded by SHE64697.1 and SHE64735.1.
- dCDP + ATP <=> dCTP + ADP in the cytosol. ATP:dCDP phosphotransferase (EC 2.7.4.6), encoded by SHE34146.1.
- Cytidine + dCTP <=> CMP + H+ + dCDP in the cytosol. dCTP:cytidine 5'-phosphotransferase (EC 2.7.1.48), encoded by SHF19969.1.
- dCMP + ATP + H+ <=> ADP + dCDP in the cytosol. ATP:dCMP phosphotransferase (EC 2.7.4.14, 2.7.4.25), encoded by SHE42101.1.
- Uridine + dCTP <=> H+ + UMP + dCDP in the cytosol. dCTP:uridine 5'-phosphotransferase (EC 2.7.1.48), encoded by SHF19969.1.
- dATP + Uridine <=> dADP + H+ + UMP in the cytosol. dATP:uridine 5'-phosphotransferase (EC 2.7.1.48), encoded by SHF19969.1.
- H2O + UMP => Phosphate + Uridine in the cytosol. Uridine 5'-monophosphate phosphohydrolase (EC 3.1.3.5), encoded by SHE81907.1 or SHF12682.1.
- Uridine + TTP => H+ + UMP + dTDP in the cytosol. dTTP:uridine 5'-phosphotransferase (EC 2.7.1.48), encoded by SHF19969.1.
- dGTP + Uridine <=> H+ + UMP + dGDP in the cytosol. dGTP:uridine 5'-phosphotransferase (EC 2.7.1.48), encoded by SHF19969.1.
- ATP + H+ + UMP <=> ADP + UDP in the cytosol. ATP:UMP phosphotransferase (EC 2.7.4.14, 2.7.4.22, 2.7.4.4), encoded by SHE43400.1.
- Uridine + dUTP <=> H+ + UMP + dUDP in the cytosol. dUTP:uridine 5'-phosphotransferase (EC 2.7.1.48), encoded by SHF19969.1.
- ITP + Uridine <=> H+ + IDP + UMP in the cytosol. ITP:uridine 5'-phosphotransferase (EC 2.7.1.48), encoded by SHF19969.1.
- ITP + Cytidine <=> IDP + CMP + H+ in the cytosol. ITP:cytidine 5'-phosphotransferase (EC 2.7.1.48), encoded by SHF19969.1.
- dUTP + Cytidine <=> dUDP + CMP + H+ in the cytosol. dUTP:cytidine 5'-phosphotransferase (EC 2.7.1.48), encoded by SHF19969.1.
- ATP + dUDP <=> ADP + dUTP in the cytosol. ATP:dUDP phosphotransferase (EC 2.7.4.6), encoded by SHE34146.1.
- H2O + dUTP => PPi + 2 H+ + dUMP in the cytosol. dUTP nucleotidohydrolase (EC 3.6.1.19, 3.6.1.23), encoded by SHE77734.1.
- ATP + H+ + dUMP <=> ADP + dUDP in the cytosol. ATP:dUMP phosphotransferase (EC 2.7.4.4, 2.7.4.9), encoded by SHE81649.1.
- H2O + dUMP => Phosphate + Deoxyuridine in the cytosol. 2'-Deoxyuridine 5'-monophosphate phosphohydrolase (EC 3.1.3.5), encoded by SHE81907.1 or SHF12682.1.
- Deoxyuridine + ATP => ADP + H+ + dUMP in the cytosol. ATP:deoxyuridine 5'-phosphotransferase (EC 2.7.1.21), encoded by SHE52752.1.
- 5-10-Methylenetetrahydrofolate + dUMP => dTMP + Dihydrofolate in the cytosol. 5,10-Methylenetetrahydrofolate:dUMP C-methyltransferase (EC 2.1.1.45), encoded by SHE80562.1.
- dTMP + H2O => Phosphate + Thymidine in the cytosol. Thymidylate 5'-phosphohydrolase (EC 3.1.3.35, 3.1.3.5), encoded by SHE81907.1 or SHF12682.1.
- Thymidine + Phosphate <=> Thymine + deoxyribose-1-phosphate in the cytosol. thymidine:phosphate deoxy-alpha-D-ribosyltransferase (EC 2.4.2.2, 2.4.2.4), encoded by SHE85116.1.
- Phosphate + Deoxyuridine <=> Uracil + deoxyribose-1-phosphate in the cytosol. deoxyuridine:orthophosphate 2-deoxy-D-ribosyltransferase (EC 2.4.2.1, 2.4.2.23, 2.4.2.3), encoded by SHE85116.1 or SHE41677.1 or SHE80363.1.
- Uracil + PRPP => PPi + H+ + UMP in the cytosol. UMP:diphosphate phospho-alpha-D-ribosyltransferase (EC 2.4.2.9), encoded by SHE52623.1.
- Phosphate + Uridine <=> Uracil + Ribose 1-phosphate in the cytosol. Uridine:phosphate alpha-D-ribosyltransferase (EC 2.4.2.2, 2.4.2.3), encoded by SHE85116.1.
- Phosphate + Cytidine <=> Cytosine + Ribose 1-phosphate in the cytosol. Cytidine:orthophosphate alpha-D-ribosyltransferase (EC 2.4.2.2), encoded by SHE85116.1.
- ATP + Thymidine => ADP + H+ + dTMP in the cytosol. ATP:thymidine 5'-phosphotransferase (EC 2.7.1.21), encoded by SHE52752.1.
- ATP + H+ + dTMP <=> ADP + dTDP in the cytosol. ATP:dTMP phosphotransferase (EC 2.7.4.12, 2.7.4.13, 2.7.4.9), encoded by SHE81649.1.
- ATP + dTDP <=> ADP + TTP in the cytosol. ATP:dTDP phosphotransferase (EC 2.7.4.6), encoded by SHE34146.1.
- TTP + Cytidine => CMP + H+ + dTDP in the cytosol. dTTP:cytidine 5'-phosphotransferase (EC 2.7.1.48), encoded by SHF19969.1.
- dGTP + Cytidine <=> CMP + H+ + dGDP in the cytosol. dGTP:cytidine 5'-phosphotransferase (EC 2.7.1.48), encoded by SHF19969.1.
- UTP + Uridine => UDP + H+ + UMP in the cytosol. UTP:uridine 5'-phosphotransferase (EC 2.7.1.48), encoded by SHF19969.1.
- GTP + Uridine => GDP + H+ + UMP in the cytosol. GTP:uridine 5'-phosphotransferase (EC 2.7.1.48), encoded by SHF19969.1.
- ATP + Uridine => ADP + H+ + UMP in the cytosol. ATP:uridine 5'-phosphotransferase (EC 2.7.1.48), encoded by SHF19969.1.
- dATP + Cytidine <=> CMP + H+ + dADP in the cytosol. dATP:cytidine 5'-phosphotransferase (EC 2.7.1.48), encoded by SHF19969.1.
- NADPH + H+ + trdox <=> NADP + trdrd in the cytosol. NADPH:oxidized-thioredoxin oxidoreductase (EC 1.6.4.5, 1.8.1.9), encoded by SHE27717.1 or SHE82290.1 or SHF11694.1.
- trdrd + CTP => trdox + H2O + dCTP in the cytosol. 2'-Deoxyuridine 5'-triphosphate:oxydized-thioredoxin 2'-oxidoreductase (EC 1.17.4.2), encoded by SHE37119.1.
- UTP + trdrd => H2O + dUTP + trdox in the cytosol. 2'-Deoxyuridine 5'-triphosphate:oxydized-thioredoxin 2'-oxidoreductase (EC 1.17.4.2), encoded by SHE37119.1.
- UDP + trdrd => H2O + dUDP + trdox in the cytosol. 2'-Deoxyuridine 5'-diphosphate:oxidized-thioredoxin 2'-oxidoreductase (EC 1.17.4.1), encoded by SHE64697.1 and SHE64735.1.
- ATP + CDP <=> ADP + CTP in the cytosol. ATP:CDP phosphotransferase (EC 2.7.4.6), encoded by SHE34146.1.
- H2O + CTP => PPi + CMP + 2 H+ in the cytosol. CTP diphosphohydrolase (diphosphate-forming) (EC 3.6.1.-, 3.6.1.65, 3.6.1.8), encoded by SHE64436.1.
- 2'-Deoxy-5-hydroxymethylcytidine-5'-diphosphate + ATP => 2'-Deoxy-5-hydroxymethylcytidine-5'-triphosphate + ADP in the cytosol. ATP:2'-deoxy-5-hydroxymethylcytidine-5'-diphosphate phosphotransferase (EC 2.7.4.6), encoded by SHE34146.1.
- H2O + dCMP => Deoxycytidine + Phosphate in the cytosol. 2'-Deoxycytidine 5'-monophosphate phosphohydrolase (EC 3.1.3.-, 3.1.3.5), encoded by SHE81907.1 or SHF12682.1.
- H2O + H+ + Deoxycytidine => NH3 + Deoxyuridine in the cytosol. Deoxycytidine aminohydrolase (EC 3.5.4.14, 3.5.4.5), encoded by SHF00360.1.
- H2O + H+ + dCMP => dUMP + NH3 in the cytosol. dCMP aminohydrolase (EC 3.5.4.12), encoded by SHE73409.1.
- S-Dihydroorotate + H2O <=> N-Carbamoyl-L-aspartate + H+ in the cytosol. (S)-Dihydroorotate amidohydrolase (EC 3.5.2.3), encoded by SHE71247.1.
- H2O + CMP => Phosphate + Cytidine in the cytosol. Cytidine-5'-monophosphate phosphohydrolase (EC 3.1.3.5, 3.1.3.91), encoded by SHE81907.1 or SHF12682.1.
- GTP + Cytidine => GDP + CMP + H+ in the cytosol. GTP:cytidine 5'-phosphotransferase (EC 2.7.1.-, 2.7.1.48), encoded by SHF19969.1.
- ATP + Cytidine => ADP + CMP + H+ in the cytosol. ATP:cytidine 5'-phosphotransferase (EC 2.7.1.-, 2.7.1.213, 2.7.1.48), encoded by SHF19969.1.
- UTP + Cytidine => UDP + CMP + H+ in the cytosol. UTP:cytidine 5'-phosphotransferase (EC 2.7.1.48), encoded by SHF19969.1.
- H2O + H+ + Cytidine => NH3 + Uridine in the cytosol. Cytidine aminohydrolase (EC 3.5.4.5), encoded by SHF00360.1.
- L-Aspartate + Carbamoylphosphate => Phosphate + H+ + N-Carbamoyl-L-aspartate in the cytosol. Carbamoyl-phosphate:L-aspartate carbamoyltransferase (EC 2.1.3.2), encoded by SHE71214.1.
- NAD + S-Dihydroorotate <=> NADH + H+ + Orotate in the cytosol. (S)-dihydroorotate:NAD+ oxidoreductase (EC 1.3.1.14, 1.3.3.2), encoded by SHE71323.1 or SHE71280.1.
- Orotate + PRPP => PPi + H+ + Orotidylic acid in the cytosol. Orotidine-5'-phosphate:diphosphate phospho-alpha-D-ribosyl-transferase (EC 2.4.2.10), encoded by SHE96643.1.
- Orotidylic acid + H+ => UMP + CO2 in the cytosol. orotidine-5'-phosphate carboxy-lyase (UMP-forming) (EC 4.1.1.23), encoded by SHE96670.1.
- ATP + UDP <=> ADP + UTP in the cytosol. ATP:UDP phosphotransferase (EC 2.7.4.6), encoded by SHE34146.1.
- H2O + UTP => PPi + 2 H+ + UMP in the cytosol. Uridine triphosphate pyrophosphohydrolase (EC 3.6.1.19, 3.6.1.8), encoded by SHE64436.1.
- H2O + ATP + L-Glutamine + UTP => ADP + Phosphate + L-Glutamate + CTP + 2 H+ in the cytosol. UTP:L-glutamine amido-ligase (ADP-forming) (EC 6.3.4.2), encoded by SHE94553.1.
- ATP + NH3 + UTP => ADP + Phosphate + CTP + 2 H+ in the cytosol. UTP:ammonia ligase(ADP-forming) (EC 6.3.4.2), encoded by SHE94553.1.

Genes: SHE42101.1, SHE34146.1, SHF19969.1, SHE81907.1, SHF12682.1, SHE37119.1, SHE96670.1, SHE73409.1, SHE96643.1, SHE71247.1, SHE64436.1, SHE85116.1, SHE52752.1, SHE52623.1, SHE94553.1, SHE71214.1, SHE71323.1, SHE71280.1, SHE81649.1, SHF00360.1, SHE64697.1, SHE64735.1, SHE43400.1, SHE41677.1, SHE80363.1, SHE77734.1, SHE27717.1, SHE82290.1, SHF11694.1, SHE80562.1